A KEGG organism pathway
Organism: Synechococcus sp. CC9311 (Prokaryotes > Bacteria > Cyanobacteriota > Synechococcus)
Projected from a reference pathway through KEGG orthologs, so not all of it need apply to this organism.

## Reaction sequence 1 (genes listed for only part of it)
1. D-Glyceraldehyde 3-phosphate + Pyruvate <=> 1-Deoxy-D-xylulose 5-phosphate. Pyruvate + D-Glyceraldehyde 3-phosphate <=> 1-Deoxy-D-xylulose 5-phosphate + CO2 (R05636, EC 2.2.1.7). Catalysed by 1-deoxy-D-xylulose-5-phosphate synthase: dxs (sync_1410).
2. 1-Deoxy-D-xylulose 5-phosphate => 2-C-Methyl-D-erythritol 4-phosphate. 2-C-Methyl-D-erythritol 4-phosphate + NADP+ <=> 1-Deoxy-D-xylulose 5-phosphate + NADPH + H+ (R05688, EC 1.1.1.267). Catalysed by 1-deoxy-D-xylulose-5-phosphate reductoisomerase: dxr (sync_0920).
3. 2-C-Methyl-D-erythritol 4-phosphate => 4-(Cytidine 5'-diphospho)-2-C-methyl-D-erythritol. 2-C-Methyl-D-erythritol 4-phosphate + CTP <=> 4-(Cytidine 5'-diphospho)-2-C-methyl-D-erythritol + Diphosphate (R05633, EC 2.7.7.60). Catalysed by 2-C-methyl-D-erythritol 4-phosphate cytidylyltransferase: ispD (sync_2140).
4. 4-(Cytidine 5'-diphospho)-2-C-methyl-D-erythritol => 2-Phospho-4-(cytidine 5'-diphospho)-2-C-methyl-D-erythritol. 4-(Cytidine 5'-diphospho)-2-C-methyl-D-erythritol + ATP <=> 2-Phospho-4-(cytidine 5'-diphospho)-2-C-methyl-D-erythritol + ADP (R05634, EC 2.7.1.148). Catalysed by 4-diphosphocytidyl-2-C-methyl-D-erythritol kinase: ispE (sync_1593).
5. 2-Phospho-4-(cytidine 5'-diphospho)-2-C-methyl-D-erythritol => 2-C-Methyl-D-erythritol 2,4-cyclodiphosphate. 2-Phospho-4-(cytidine 5'-diphospho)-2-C-methyl-D-erythritol <=> 2-C-Methyl-D-erythritol 2,4-cyclodiphosphate + CMP (R05637, EC 4.6.1.12). Catalysed by 2-C-methyl-D-erythritol 2,4-cyclodiphosphate synthase: ispF (sync_0781).
6. 2-C-Methyl-D-erythritol 2,4-cyclodiphosphate => 1-Hydroxy-2-methyl-2-butenyl 4-diphosphate. 2-C-Methyl-D-erythritol 2,4-cyclodiphosphate + 2 Reduced ferredoxin <=> 1-Hydroxy-2-methyl-2-butenyl 4-diphosphate + H2O + 2 Oxidized ferredoxin (R08689, EC 1.17.7.1). Catalysed by (E)-4-hydroxy-3-methylbut-2-enyl-diphosphate synthase: ispG (sync_1674). Alternatively: 1-Hydroxy-2-methyl-2-butenyl 4-diphosphate + H2O + Oxidized flavodoxin <=> 2-C-Methyl-D-erythritol 2,4-cyclodiphosphate + Reduced flavodoxin (R10859, EC 1.17.7.3). Catalysed by (E)-4-hydroxy-3-methylbut-2-enyl-diphosphate synthase: ispG.
7. 1-Hydroxy-2-methyl-2-butenyl 4-diphosphate => Isopentenyl diphosphate. 1-Hydroxy-2-methyl-2-butenyl 4-diphosphate + 2 Reduced ferredoxin + 2 H+ <=> Isopentenyl diphosphate + 2 Oxidized ferredoxin + H2O (R05884, EC 1.17.7.4). Catalysed by 4-hydroxy-3-methylbut-2-en-1-yl diphosphate reductase: ispH (sync_0292).
8. Isopentenyl diphosphate <=> Dimethylallyl diphosphate. Reaction R01123. No gene is listed for this step.

## Reaction sequence 2
1. Dimethylallyl diphosphate + Isopentenyl diphosphate => Geranyl diphosphate. Dimethylallyl diphosphate + Isopentenyl diphosphate <=> Diphosphate + Geranyl diphosphate (R01658, EC 2.5.1.1). Catalysed by geranylgeranyl diphosphate synthase, type II: crtE (sync_0991).
2. Geranyl diphosphate + Isopentenyl diphosphate => trans,trans-Farnesyl diphosphate. Geranyl diphosphate + Isopentenyl diphosphate <=> Diphosphate + trans,trans-Farnesyl diphosphate (R02003, EC 2.5.1.10). Catalysed by geranylgeranyl diphosphate synthase, type II: crtE.
3. trans,trans-Farnesyl diphosphate + Isopentenyl diphosphate => Geranylgeranyl diphosphate. trans,trans-Farnesyl diphosphate + Isopentenyl diphosphate <=> Diphosphate + Geranylgeranyl diphosphate (R02061, EC 2.5.1.29). Catalysed by geranylgeranyl diphosphate synthase, type II: crtE.

## Further reactions
trans-Anhydromevalonate 5-phosphate => Isopentenyl phosphate. trans-Anhydromevalonate 5-phosphate <=> Isopentenyl phosphate + CO2 (R12895, EC 4.1.1.126). Catalysed by flavin prenyltransferase: sync_1308.
1-Hydroxy-2-methyl-2-butenyl 4-diphosphate => Dimethylallyl diphosphate. Dimethylallyl diphosphate + 2 Oxidized ferredoxin + H2O <=> 1-Hydroxy-2-methyl-2-butenyl 4-diphosphate + 2 Reduced ferredoxin + 2 H+ (R08210, EC 1.17.7.4). Catalysed by 4-hydroxy-3-methylbut-2-en-1-yl diphosphate reductase: ispH.
Geranyl diphosphate => all-trans-Nonaprenyl diphosphate. Geranyl diphosphate + 7 Isopentenyl diphosphate <=> all-trans-Nonaprenyl diphosphate + 7 Diphosphate (R09250, EC 2.5.1.84). Catalysed by all-trans-nonaprenyl-diphosphate synthase: sync_1551.
trans,trans-Farnesyl diphosphate => di-trans,poly-cis-Undecaprenyl diphosphate. trans,trans-Farnesyl diphosphate + 8 Isopentenyl diphosphate <=> di-trans,poly-cis-Undecaprenyl diphosphate + 8 Diphosphate (R06447, EC 2.5.1.31). Catalysed by undecaprenyl diphosphate synthase: uppS (sync_1031).
Geranylgeranyl diphosphate => Phytyl diphosphate. Geranylgeranyl diphosphate + 3 H+ + 3 NADPH <=> Phytyl diphosphate + 3 NADP+ (R02063, EC 1.3.1.83). Catalysed by geranylgeranyl diphosphate/geranylgeranyl-bacteriochlorophyllide a reductase: chlP (sync_1282).
Geranylgeranyl diphosphate => all-trans-Nonaprenyl diphosphate. Geranylgeranyl diphosphate + 5 Isopentenyl diphosphate <=> all-trans-Nonaprenyl diphosphate + 5 Diphosphate (R09251, EC 2.5.1.85). Catalysed by all-trans-nonaprenyl-diphosphate synthase: sync_1551.

## Compounds on the reference map, across all species
Pyruvate; Acetyl-CoA; D-Glyceraldehyde 3-phosphate; Isopentenyl diphosphate; Dimethylallyl diphosphate; Acetoacetyl-CoA; Geranyl diphosphate; Geranylgeranyl diphosphate; (S)-3-Hydroxy-3-methylglutaryl-CoA; (R)-Mevalonate; trans,trans-Farnesyl diphosphate; (R)-5-Phosphomevalonate; (2E,6E)-Farnesol; (R)-5-Diphosphomevalonate; all-trans-Hexaprenyl diphosphate; cis-1,4-Polyisoprene; 2-trans,6-trans-Farnesal; all-trans-Nonaprenyl diphosphate; all-trans-Octaprenyl diphosphate; all-trans-Heptaprenyl diphosphate; Protein C-terminal S-farnesyl-L-cysteine; di-trans,poly-cis-Undecaprenyl diphosphate; Protein C-terminal S-farnesyl-L-cysteine methyl ester; Phytyl diphosphate; ditrans,polycis-Polyprenyl diphosphate; Polyprenol; 2-C-Methyl-D-erythritol 4-phosphate; 4-(Cytidine 5'-diphospho)-2-C-methyl-D-erythritol; 2-Phospho-4-(cytidine 5'-diphospho)-2-C-methyl-D-erythritol; 1-Deoxy-D-xylulose 5-phosphate; 2-C-Methyl-D-erythritol 2,4-cyclodiphosphate; 1-Hydroxy-2-methyl-2-butenyl 4-diphosphate; Isoprene; 2-cis,6-trans-Farnesyl diphosphate; all-trans-Decaprenyl diphosphate; trans,octacis-Decaprenyl diphosphate; Farnesylcysteine; 2-cis,6-cis-Farnesyl diphosphate; tritrans,heptacis-Undecaprenyl diphosphate; trans,polycis-Polyprenyl diphosphate; S-Farnesyl protein; trans,trans-Farnesyl phosphate; Isopentenyl phosphate; (R)-Mevalonate 3-phosphate; (R)-Mevalonate 3,5-bisphosphate; trans-Anhydromevalonate 5-phosphate

The pathway described above: Terpenoid backbone biosynthesis - Synechococcus sp. CC9311
KEGG pathway syg00900
Class: Metabolism > Metabolism of terpenoids and polyketides

Terpenoids, also known as isoprenoids, are a large class of natural products consisting of isoprene (C5) units. There are two biosynthetic pathways, the mevalonate pathway and the non-mevalonate pathway or the MEP/DOXP pathway, for the terpenoid building blocks: isopentenyl diphosphate (IPP) and dimethylallyl diphosphate (DMAPP). The action of prenyltransferases then generates higher-order building blocks: geranyl diphosphate (GPP), farsenyl diphosphate (FPP), and geranylgeranyl diphosphate (GGPP), which are the precursors of monoterpenoids (C10), sesquiterpenoids (C15), and diterpenoids (C20), respectively. Condensation of these building blocks gives rise to the precursors of sterols (C30) and carotenoids (C40). The MEP/DOXP pathway is absent in higher animals and fungi, but in green plants the MEP/DOXP and mevalonate pathways co-exist in separate cellular compartments. The MEP/DOXP pathway, operating in the plastids, is responsible for the formation of essential oil monoterpenes and linalyl acetate, some sesquiterpenes, diterpenes, and carotenoids and phytol. The mevalonate pathway, operating in the cytosol, gives rise to triterpenes, sterols, and most sesquiterpenes.

## Related pathways
Glycolysis / Gluconeogenesis; Ubiquinone and other terpenoid-quinone biosynthesis; Cysteine and methionine metabolism; Carotenoid biosynthesis
